# Nucleotide metabolism - Suicoccus acidiformans
KEGG pathway abae01232
Organism: Suicoccus acidiformans (Prokaryotes > Bacteria > Bacilli > Suicoccus)
The steps and any description are KEGG's general ones. This genome's genes are matched to them by orthology.
Class: Pathway map

## Guanine ribonucleotide biosynthesis, IMP => GDP,GTP (module M00050, partly present)
1. IMP => Xanthosine 5'-phosphate. IMP + NAD+ + H2O <=> Xanthosine 5'-phosphate + NADH + H+ (R01130, EC 1.1.1.205). Catalysed by IMP dehydrogenase: CL176_00125.
2. Xanthosine 5'-phosphate => GMP. ATP + Xanthosine 5'-phosphate + Ammonia <=> AMP + Diphosphate + GMP (R01230, EC 6.3.5.2). Catalysed by GMP synthase (glutamine-hydrolysing): CL176_01605, CL176_10705. Alternatively: ATP + Xanthosine 5'-phosphate + L-Glutamine + H2O <=> AMP + Diphosphate + GMP + L-Glutamate (R01231, EC 6.3.5.2). Catalysed by GMP synthase (glutamine-hydrolysing): CL176_01605, CL176_10705.
3. GMP <=> GDP. ATP + GMP <=> ADP + GDP (R00332, EC 2.7.4.8). Catalysed by guanylate kinase: CL176_06090.
4. GDP <=> GTP. Reaction R00330. No gene is listed for this step.

## Deoxyribonucleotide biosynthesis, ADP/GDP/CDP/UDP => dATP/dGTP/dCTP/dUTP (module M00053, partly present)
1. ADP => dADP. dADP + Thioredoxin disulfide + H2O <=> Thioredoxin + ADP (R02017, EC 1.17.4.1). Catalysed by ribonucleoside-diphosphate reductase alpha chain: CL176_03895; ribonucleoside-diphosphate reductase beta chain: CL176_03900.
2. dADP <=> dATP. Reaction R01137. No gene is listed for this step.
3. New starting compound: GDP => dGDP. dGDP + Thioredoxin disulfide + H2O <=> GDP + Thioredoxin (R02019, EC 1.17.4.1). Catalysed by ribonucleoside-diphosphate reductase alpha chain: CL176_03895; ribonucleoside-diphosphate reductase beta chain: CL176_03900.
4. dGDP <=> dGTP. Reaction R01857. No gene is listed for this step.
5. New starting compound: CDP => dCDP. dCDP + Thioredoxin disulfide + H2O <=> Thioredoxin + CDP (R02024, EC 1.17.4.1). Catalysed by ribonucleoside-diphosphate reductase alpha chain: CL176_03895; ribonucleoside-diphosphate reductase beta chain: CL176_03900.
6. dCDP <=> dCTP. Reaction R02326. No gene is listed for this step.
7. New starting compound: UDP <=> dUDP. dUDP + Thioredoxin disulfide + H2O <=> Thioredoxin + UDP (R02018, EC 1.17.4.1). Catalysed by ribonucleoside-diphosphate reductase alpha chain: CL176_03895; ribonucleoside-diphosphate reductase beta chain: CL176_03900.
8. dUDP <=> dUTP. Reaction R02331. No gene is listed for this step.

## Pyrimidine deoxyribonucleotide biosynthesis, UDP => dTTP (module M00938, partly present)
1. UDP <=> dUDP. Reaction R02018 (CL176_03895, CL176_03900), as in step 7 of module M00053.
2. dUDP <=> dUTP. Reaction R02331. No gene is listed for this step.
3. dUTP => dUMP. dUTP + H2O <=> dUMP + Diphosphate (R02100, EC 3.6.1.23). Catalysed by dUTP diphosphatase: CL176_12000.
4. dUMP => dTMP. dUMP + 5,10-Methylenetetrahydrofolate <=> Dihydrofolate + dTMP (R02101, EC 2.1.1.45). Catalysed by thymidylate synthase: CL176_01300.
5. dTMP => dTDP. ATP + dTMP <=> ADP + dTDP (R02094, EC 2.7.4.9). Catalysed by dTMP kinase: CL176_00245.
6. dTDP <=> dTTP. Reaction R02093. No gene is listed for this step.

## Further reactions
- Adenosine => Inosine. Adenosine + H2O <=> Inosine + Ammonia (R01560, EC 3.5.4.4). Catalysed by adenosine deaminase: add (CL176_08500); purine-nucleoside/S-methyl-5'-thioadenosine phosphorylase / adenosine deaminase: CL176_00570.
- Inosine <=> Hypoxanthine. Inosine + Orthophosphate <=> Hypoxanthine + alpha-D-Ribose 1-phosphate (R01863, EC 2.4.2.1). Catalysed by purine-nucleoside phosphorylase: CL176_07500; purine-nucleoside/S-methyl-5'-thioadenosine phosphorylase / adenosine deaminase: CL176_00570.
- AMP <=> ADP. ATP + AMP <=> 2 ADP (R00127, EC 2.7.4.3). Catalysed by adenylate kinase: CL176_11105.
- UMP <=> UDP. ATP + UMP <=> ADP + UDP (R00158, EC 2.7.4.22). Catalysed by uridylate kinase: CL176_05310.
- Guanosine <=> Guanine. Guanosine + Orthophosphate <=> Guanine + alpha-D-Ribose 1-phosphate (R02147, EC 2.4.2.1). Catalysed by purine-nucleoside phosphorylase: CL176_07500; purine-nucleoside/S-methyl-5'-thioadenosine phosphorylase / adenosine deaminase: CL176_00570.
- Adenine <=> AMP. AMP + Diphosphate <=> Adenine + 5-Phospho-alpha-D-ribose 1-diphosphate (R00190, EC 2.4.2.7). Catalysed by adenine phosphoribosyltransferase: CL176_07810.
- Hypoxanthine => IMP. IMP + Diphosphate <=> Hypoxanthine + 5-Phospho-alpha-D-ribose 1-diphosphate (R01132, EC 2.4.2.8). Catalysed by hypoxanthine phosphoribosyltransferase: hpt (CL176_11310).
- GMP => IMP. IMP + Ammonia + NADP+ <=> GMP + NADPH + H+ (R01134, EC 1.7.1.7). Catalysed by GMP reductase: CL176_10475.
- Deoxyguanosine <=> Guanine. Deoxyguanosine + Orthophosphate <=> Guanine + 2-Deoxy-D-ribose 1-phosphate (R01969, EC 2.4.2.1). Catalysed by purine-nucleoside phosphorylase: CL176_07500.
- Guanine => GMP. GMP + Diphosphate <=> Guanine + 5-Phospho-alpha-D-ribose 1-diphosphate (R01229, EC 2.4.2.22, 2.4.2.8). Catalysed by hypoxanthine phosphoribosyltransferase: hpt; xanthine phosphoribosyltransferase: CL176_09145.
- dGMP <=> dGDP. ATP + dGMP <=> ADP + dGDP (R02090, EC 2.7.4.8). Catalysed by guanylate kinase: CL176_06090.
- Cytosine => Uracil. Cytosine + H2O <=> Uracil + Ammonia (R00974, EC 3.5.4.1). Catalysed by cytosine/creatinine deaminase: CL176_05455.
- Uracil => UMP. UMP + Diphosphate <=> Uracil + 5-Phospho-alpha-D-ribose 1-diphosphate (R00966, EC 2.4.2.9). Catalysed by uracil phosphoribosyltransferase: CL176_08225; pyrimidine operon attenuation protein / uracil phosphoribosyltransferase: CL176_05020.
- Uridine => UMP. ATP + Uridine <=> ADP + UMP (R00964, EC 2.7.1.48). Catalysed by uridine kinase: CL176_05170.
- Uridine => UMP. GTP + Uridine <=> GDP + UMP (R00968, EC 2.7.1.48). Catalysed by uridine kinase: CL176_05170.
- Uridine <=> Uracil. Uridine + Orthophosphate <=> Uracil + alpha-D-Ribose 1-phosphate (R01876, EC 2.4.2.2). Catalysed by pyrimidine-nucleoside phosphorylase: deoA (CL176_10745).
- Cytidine => CMP. ATP + Cytidine <=> ADP + CMP (R00513, EC 2.7.1.48). Catalysed by uridine kinase: CL176_05170.
- CMP <=> CDP. ATP + CMP <=> ADP + CDP (R00512, EC 2.7.4.25). Catalysed by CMP/dCMP kinase: CL176_07465.
- Cytidine => CMP. GTP + Cytidine <=> GDP + CMP (R00517, EC 2.7.1.48). Catalysed by uridine kinase: CL176_05170.
- Cytidine => Uridine. Cytidine + H2O <=> Uridine + Ammonia (R01878, EC 3.5.4.5). Catalysed by cytidine deaminase: cdd (CL176_08410).
- Cytidine <=> Cytosine. Cytidine + Orthophosphate <=> Cytosine + alpha-D-Ribose 1-phosphate (R02296, EC 2.4.2.2). Catalysed by pyrimidine-nucleoside phosphorylase: deoA.
- dUMP => dUDP. ATP + dUMP <=> ADP + dUDP (R02098, EC 2.7.4.9). Catalysed by dTMP kinase: CL176_00245.
- Deoxyuridine => dUMP. ATP + Deoxyuridine <=> ADP + dUMP (R02099, EC 2.7.1.21). Catalysed by thymidine kinase: CL176_08245.
- dCMP <=> dCDP. ATP + dCMP <=> ADP + dCDP (R01665, EC 2.7.4.25). Catalysed by CMP/dCMP kinase: CL176_07465.
- Deoxycytidine => Deoxyuridine. Deoxycytidine + H2O <=> Deoxyuridine + Ammonia (R02485, EC 3.5.4.5). Catalysed by cytidine deaminase: cdd.
- Thymidine => dTMP. ATP + Thymidine <=> ADP + dTMP (R01567, EC 2.7.1.21). Catalysed by thymidine kinase: CL176_08245.
- Thymidine <=> Thymine. Thymidine + Orthophosphate <=> Thymine + 2-Deoxy-D-ribose 1-phosphate (R01570, EC 2.4.2.2). Catalysed by pyrimidine-nucleoside phosphorylase: deoA.
- Adenosine <=> Adenine. Adenosine + Orthophosphate <=> Adenine + alpha-D-Ribose 1-phosphate (R01561, EC 2.4.2.1). Catalysed by purine-nucleoside phosphorylase: CL176_07500; purine-nucleoside/S-methyl-5'-thioadenosine phosphorylase / adenosine deaminase: CL176_00570.
- Xanthine => Xanthosine 5'-phosphate. Xanthosine 5'-phosphate + Diphosphate <=> Xanthine + 5-Phospho-alpha-D-ribose 1-diphosphate (R02142, EC 2.4.2.22, 2.4.2.8). Catalysed by hypoxanthine phosphoribosyltransferase: hpt; xanthine phosphoribosyltransferase: CL176_09145.
- Xanthosine <=> Xanthine. Xanthosine + Orthophosphate <=> Xanthine + alpha-D-Ribose 1-phosphate (R02297, EC 2.4.2.1). Catalysed by purine-nucleoside phosphorylase: CL176_07500.
- ATP => dATP. ATP + Formate <=> dATP + CO2 + H2O (R11634, EC 1.1.98.6). Catalysed by ribonucleoside-triphosphate reductase (formate): CL176_09460.
- GTP => dGTP. GTP + Formate <=> dGTP + CO2 + H2O (R11633, EC 1.1.98.6). Catalysed by ribonucleoside-triphosphate reductase (formate): CL176_09460.
- UTP => dUTP. UTP + Formate <=> dUTP + CO2 + H2O (R11635, EC 1.1.98.6). Catalysed by ribonucleoside-triphosphate reductase (formate): CL176_09460.
- CTP => dCTP. CTP + Formate <=> dCTP + CO2 + H2O (R11636, EC 1.1.98.6). Catalysed by ribonucleoside-triphosphate reductase (formate): CL176_09460.
- XTP => Xanthosine 5'-phosphate. XTP + H2O <=> Xanthosine 5'-phosphate + Diphosphate (R02720, EC 3.6.1.66). Catalysed by XTP/dITP diphosphohydrolase: CL176_04685.
- dITP => 2'-Deoxyinosine 5'-phosphate. dITP + H2O <=> 2'-Deoxyinosine 5'-phosphate + Diphosphate (R03531, EC 3.6.1.66). Catalysed by XTP/dITP diphosphohydrolase: CL176_04685.
- Deoxyinosine <=> Hypoxanthine. Deoxyinosine + Orthophosphate <=> Hypoxanthine + 2-Deoxy-D-ribose 1-phosphate (R02748, EC 2.4.2.1). Catalysed by purine-nucleoside phosphorylase: CL176_07500.
- dAMP <=> dADP. ATP + dAMP <=> ADP + dADP (R01547, EC 2.7.4.3). Catalysed by adenylate kinase: CL176_11105.
- Deoxyadenosine => Deoxyinosine. Deoxyadenosine + H2O <=> Deoxyinosine + Ammonia (R02556, EC 3.5.4.4). Catalysed by adenosine deaminase: add.
- Deoxyadenosine <=> Adenine. Deoxyadenosine + Orthophosphate <=> Adenine + 2-Deoxy-D-ribose 1-phosphate (R02557, EC 2.4.2.1). Catalysed by purine-nucleoside phosphorylase: CL176_07500.
